One subsystem of 978_or_mb1_mdr_rdr_dp_mb2_lib_bz_fix (JorgeAEP/JorgeEspejel_MasterThesis), a genome-scale metabolic model of an organism or community that the file does not name: 24 reactions and 25 genes.
The model file names no subsystems; reactions are grouped by the subsystem or pathway that their identifiers have in BiGG, VMH, KEGG or MetaCyc, so a group may be only a fragment of its pathway.

1. 3-hydroxyisobutyryl-CoA hydrolase, EC 3.1.2.4
   (S)-3-Hydroxyisobutyryl-CoA + H2O -> 3-Hydroxy-2-methylpropanoate + CoA + H+  (cytosol)

2. 3-hydroxyisobutyrate dehydrogenase, EC 1.1.1.35
   3-Hydroxy-2-methylpropanoate + NAD+ -> H+ + (S)-Methylmalonate semialdehyde + NADH  (cytosol)
   Genes: JMOCGI_04823

3. Acyl CoA dehydrogenase  isobutyryl CoA, EC 1.3.99.2
   2 Isobutyryl-CoA + O2 -> 2 2-Methylprop-2-enoyl-CoA + 2 H2O  (cytosol)
   Genes: JMOCGI_01655 or JMOCGI_04080

4. Dihydroxy-acid dehydratase (2,3-dihydroxy-3-methylbutanoate), EC 4.2.1.9
   (R)-2,3-Dihydroxy-3-methylbutanoate -> 3-Methyl-2-oxobutanoate + H2O  (cytosol)
   Genes: JMOCGI_04247

5. 2-isopropylmalate synthase, EC 2.3.3.13
   3-Methyl-2-oxobutanoate + Acetyl-CoA + H2O -> 3-Carboxy-3-hydroxy-4-methylpentanoate + CoA + H+  (cytosol)
   Genes: JMOCGI_00816 or JMOCGI_04302

6. 2-isopropylmalate hydratase, EC 4.2.1.33
   2-Isopropylmaleate + H2O <-> 3-Carboxy-3-hydroxy-4-methylpentanoate  (cytosol)
   Genes: JMOCGI_04339 and JMOCGI_04340

7. Valine dehydrogenase, EC 1.4.1.23, 1.4.1.9
   H2O + NAD+ + L-Valine <-> 3-Methyl-2-oxobutanoate + H+ + NADH + Ammonium  (cytosol)
   Genes: JMOCGI_02129

8. Valine transaminase, EC 2.6.1.42, 2.6.1.6
   2-Oxoglutarate + L-Valine <-> 3-Methyl-2-oxobutanoate + L-Glutamate  (cytosol)
   Genes: JMOCGI_00487 or JMOCGI_02450 or JMOCGI_04293

9. Valine-pyruvate aminotransferase, EC 2.6.1.66
   3-Methyl-2-oxobutanoate + L-Alanine <-> Pyruvate + L-Valine  (cytosol)
   Genes: JMOCGI_02621 or JMOCGI_02963

10. 2-aceto-2-hydroxybutanoate synthase, EC 2.2.1.6
   2-Oxobutanoate + H+ + Pyruvate -> (S)-2-Aceto-2-hydroxybutanoate + CO2  (cytosol)
   Genes: JMOCGI_04262 or JMOCGI_04263

11. Ketol-acid reductoisomerase (2-Acetolactate), EC 1.1.1.86
   (S)-2-Aceto-2-hydroxybutanoate + H+ + NADPH <-> (R)-2,3-Dihydroxy-3-methylpentanoate + NADP+  (cytosol)
   Genes: JMOCGI_04264

12. Dihydroxy-acid dehydratase (2,3-dihydroxy-3-methylpentanoate), EC 4.2.1.9
   (R)-2,3-Dihydroxy-3-methylpentanoate -> (S)-3-Methyl-2-oxopentanoate + H2O  (cytosol)
   Genes: JMOCGI_04247

13. Isoleucine transaminase, EC 2.6.1.42
   2-Oxoglutarate + L-Isoleucine <-> (S)-3-Methyl-2-oxopentanoate + L-Glutamate  (cytosol)
   Genes: JMOCGI_00487 or JMOCGI_04293

14. Leucine transaminase, EC 2.6.1.42, 2.6.1.6, 2.6.1.67
   2-Oxoglutarate + L-Leucine <-> 4-Methyl-2-oxopentanoate + L-Glutamate  (cytosol)
   Genes: JMOCGI_00487 or JMOCGI_04293

15. L leucine dehydrogenase, EC 1.4.1.9
   H2O + L-Leucine + NAD+ <-> 4-Methyl-2-oxopentanoate + H+ + NADH + Ammonium  (cytosol)
   Genes: JMOCGI_02129

16. Acetolactate synthase, EC 2.2.1.6
   H+ + 2 Pyruvate -> (S)-2-Acetolactate + CO2  (cytosol)
   Genes: JMOCGI_01052 or (JMOCGI_04262 and JMOCGI_04263)

17. Ketol-acid reductoisomerase (2,3-dihydroxy-3-methylbutanoate), EC 1.1.1.383, 1.1.1.86
   (R)-2,3-Dihydroxy-3-methylbutanoate + NADP+ <-> (S)-2-Acetolactate + H+ + NADPH  (cytosol)
   Genes: JMOCGI_04264

18. 3-isopropylmalate dehydrogenase, EC 1.1.1.85
   3-Carboxy-2-hydroxy-4-methylpentanoate + NAD+ -> 3-Carboxy-4-methyl-2-oxopentanoate + H+ + NADH  (cytosol)
   Genes: JMOCGI_01086 or JMOCGI_04292

19. 2-Oxo-4-methyl-3-carboxypentanoate decarboxylation, EC 1.1.1.85
   3-Carboxy-4-methyl-2-oxopentanoate + H+ -> 4-Methyl-2-oxopentanoate + CO2  (cytosol)
   Genes: none (spontaneous)

20. 3-isopropylmalate dehydratase, EC 4.2.1.33
   3-Carboxy-2-hydroxy-4-methylpentanoate <-> 2-Isopropylmaleate + H2O  (cytosol)
   Genes: JMOCGI_04339 and JMOCGI_04340

21. Isovaleryl CoA synthetase
   3-Methylbutanoic acid + ATP + CoA -> AMP + Isovaleryl-CoA + Diphosphate  (cytosol)
   Genes: JMOCGI_00146

22. MB2CFO
   FAD + 2-methylbutanoyl-CoA -> FADH2 + 4 H+ + Trans-2-Methylbut-2-enoyl-CoA  (cytosol)
   Genes: JMOCGI_01655

23. Methylmalonate semialdehyde dehydrogenase, EC 1.2.1.27
   2-Methyl-3-oxopropanoate + CoA + NAD+ -> CO2 + NADH + Propanoyl-CoA  (cytosol)
   Genes: JMOCGI_00789

24. L-threonine deaminase, EC 4.3.1.19
   L-Threonine -> 2-Oxobutanoate + Ammonium  (cytosol)
   Genes: JMOCGI_01408 or JMOCGI_02595 or JMOCGI_03913

Genes: JMOCGI_04262, JMOCGI_04263, JMOCGI_01052, JMOCGI_01655, JMOCGI_04080, JMOCGI_04247, JMOCGI_04823, JMOCGI_00487, JMOCGI_04293, JMOCGI_01086, JMOCGI_04292, JMOCGI_04339, JMOCGI_04340, JMOCGI_00816, JMOCGI_04302, JMOCGI_00146, JMOCGI_04264, JMOCGI_02129, JMOCGI_00789, JMOCGI_01408, JMOCGI_02595, JMOCGI_03913, JMOCGI_02450, JMOCGI_02621, JMOCGI_02963

Subsystem: Valine, leucine, and isoleucine metabolism